Tyrosine metabolism in Saccharomyces cerevisiae S288C
Subsystem of The Consensus Genome-Scale Metabolic Model of Yeast (hongzhonglu/digital_cell_course), a genome-scale metabolic model of Saccharomyces cerevisiae S288C. It holds 9 reactions and 7 genes.

reaction | equation | compartment | EC | gene rule | PMID
aldehyde dehydrogenase (tryptophol, NAD) | H+ + indol-3-ylacetaldehyde + NADH => NAD + tryptophol | cytoplasm | 1.1.1.-, 1.1.1.1, 1.1.1.284 | ADH5 or SFA1 or ADH1 | 12702265
aldehyde dehydrogenase (tryptophol, NAD) | H+ + indol-3-ylacetaldehyde + NADH => NAD + tryptophol | mitochondrion | 1.1.1.1 | ADH4 or ADH3 | 12499363
tyrosine transaminase | 3-(4-hydroxyphenyl)pyruvate + L-glutamate <=> 2-oxoglutarate + L-tyrosine | cytoplasm | 2.6.1.39, 2.6.1.57 | ARO8 | 9491082, 9491083
tyrosine transaminase | 3-(4-hydroxyphenyl)pyruvate + L-glutamate => 2-oxoglutarate + L-tyrosine | peroxisome | 2.6.1.1 | AAT2 | -
acid phosphatase / phosphotransferase | H2O + O(4)-phospho-L-tyrosine => L-tyrosine + phosphate | cytoplasm | - | - | -
4-Hydroxyphenylpyruvate:oxygen oxidoreductase (hydroxylating,decarboxylating) | 3-(4-hydroxyphenyl)pyruvate + oxygen => CO2 + homogentisate | cytoplasm | 1.13.11.27 | - | -
Homogentisate:oxygen 1,2-oxidoreductase (decyclizing) | oxygen + homogentisate => H+ + 4-maleylacetoacetate | cytoplasm | 1.13.11.5 | - | -
4-Maleylacetoacetate cis-trans-isomerase | 4-maleylacetoacetate => 4-fumarylacetoacetate | cytoplasm | 5.2.1.2 | - | -
4-fumarylacetoacetate fumarylhydrolase | H2O + 4-fumarylacetoacetate => fumarate + H+ + acetoacetate | cytoplasm | 3.7.1.2 | - | -